One subsystem of filtered-Reactions.tbl (DriesClose/Validation-PaRMMoSaHN), a genome-scale metabolic model of an organism or community that the file does not name: 6 reactions and 4 genes.

1. UTP:alpha-D-glucose-1-phosphate uridylyltransferase, EC 2.7.7.64, 2.7.7.9
   UTP + Glucose-1-phosphate <=> PPi + UDP-glucose  (cytosol)
   Genes: EGBHEG_08060 or EGBHEG_22175

2. alpha-D-Glucose 1-phosphate 1,6-phosphomutase, EC 5.4.2.2, 2.7.5.1
   Glucose-1-phosphate <=> D-glucose-6-phosphate  (cytosol)
   Genes: EGBHEG_23970

3. D-Ribose 1,5-phosphomutase, EC 5.4.2.7, 2.7.5.6
   Ribose 1-phosphate <=> ribose-5-phosphate  (cytosol)
   Genes: EGBHEG_16090 or EGBHEG_23970

4. alpha-D-Hexose 1-phosphate 1,6-phosphomutase, EC 5.4.2.2, 2.7.5.1
   alpha-D-Hexose 1-phosphate <=> alpha-D-Hexose 6-phosphate  (cytosol)
   Genes: EGBHEG_23970

5. alpha-D-glucose 1,6-phosphomutase, EC 5.4.2.2, 2.7.5.1
   Glucose-1-phosphate <=> beta-D-Glucose 6-phosphate  (cytosol)
   Genes: EGBHEG_23970

6. D-Ribose 1,5-phosphomutase, EC 5.4.2.7, 2.7.5.6
   Ribose 1-phosphate <=> alpha-D-Ribose 5-phosphate  (cytosol)
   Genes: EGBHEG_16090 or EGBHEG_23970

Subsystem: UDP-alpha-D-glucose biosynthesis I